140.36 (emmamglass/Bacterial_Pathogens_GENRE_Database): Arginine and proline metabolism
Organism: Borrelia hermsii
5 reactions and 4 genes.
The model file names no subsystems; reactions are grouped by the subsystem or pathway that their identifiers have in BiGG, VMH, KEGG or MetaCyc, so a group may be only a fragment of its pathway.
The model names genes by KEGG entries, such as bhi:L283_04255. These are probably homologs, not this organism's own genes.

1. ARGININE-DEIMINASE-RXN (rxn33448_c), EC 3.5.3.6
   L-Arginine + H2O → Citrulline + NH3  (cytosol)
   Genes: bhi:L283_04255

2. Urea-1-carboxylate amidohydrolase (rxn00002_c), EC 3.5.1.54
   Allophanate + H2O + 3 H+ → 2 CO2 + 2 NH3  (cytosol)
   Genes: ndp:E2C04_14660

3. Carbamoyl-phosphate:L-ornithine carbamoyltransferase (rxn28051_c), EC 2.1.3.3
   Ornithine + Carbamoylphosphate → Phosphate + H+ + Citrulline  (cytosol)
   Genes: bhr:BH0842

4. 4-Guanidinobutanamide amidohydrolase (rxn38142_c), EC 3.5.1.4
   4-Guanidinobutanamide + H2O → 4-Guanidinobutanoate + NH3  (cytosol)
   Genes: lagg:B0E33_10030

5. rxn05776 (rxn05776_c), EC 3.4.11.5
   L-Proline → H2O  (cytosol)

Genes: bhi:L283_04255, ndp:E2C04_14660, bhr:BH0842, lagg:B0E33_10030